One subsystem of GCA_001729785.1 (dienerlab/2026_strain_course), a genome-scale metabolic model of an organism or community that the file does not name: 3 reactions and 1 gene.

- ATP + Lipoate => PPi + Lipoyl-AMP in the cytosol. ATP:lipoate adenylyltransferase (EC 6.3.1.20), encoded by CP017183_1_622.
- Apoprotein + Lipoyl-AMP => 2 H+ + AMP + Protein N6-(lipoyl)lysine in the cytosol. rxn07585 (EC 6.3.1.20), encoded by CP017183_1_622.
- ATP + (R)-Lipoic acid => PPi + Lipoyl-AMP in the cytosol. ATP:lipoate adenylyltransferase (EC 6.3.1.20), encoded by CP017183_1_622.

Subsystem: lipoate salvage I